Metabolic pathways - Amycolatopsis orientalis (part 2 of 10)
KEGG pathway aori01100
Organism: Amycolatopsis orientalis (Prokaryotes > Bacteria > Actinomycetota > Amycolatopsis)
The steps and any description are KEGG's general ones. This genome's genes are matched to them by orthology.

Lysine biosynthesis, succinyl-DAP pathway, aspartate => lysine (module M00016, complete in this genome):
(2) 4-Phospho-L-aspartate <=> L-Aspartate 4-semialdehyde. L-Aspartate 4-semialdehyde + Orthophosphate + NADP+ <=> 4-Phospho-L-aspartate + NADPH + H+ (R02291, EC 1.2.1.11). Catalysed by aspartate-semialdehyde dehydrogenase: SD37_02320.
(3) L-Aspartate 4-semialdehyde <=> (2S,4S)-4-Hydroxy-2,3,4,5-tetrahydrodipicolinate. L-Aspartate 4-semialdehyde + Pyruvate <=> (2S,4S)-4-Hydroxy-2,3,4,5-tetrahydrodipicolinate + H2O (R10147, EC 4.3.3.7). Catalysed by 4-hydroxy-tetrahydrodipicolinate synthase: SD37_01985, SD37_09815, SD37_12230, SD37_20430.
(4) (2S,4S)-4-Hydroxy-2,3,4,5-tetrahydrodipicolinate <=> 2,3,4,5-Tetrahydrodipicolinate. 2,3,4,5-Tetrahydrodipicolinate + NAD+ + H2O <=> (2S,4S)-4-Hydroxy-2,3,4,5-tetrahydrodipicolinate + NADH + H+ (R04198, EC 1.17.1.8). Catalysed by 4-hydroxy-tetrahydrodipicolinate reductase: SD37_12180. Alternatively: 2,3,4,5-Tetrahydrodipicolinate + NADP+ + H2O <=> (2S,4S)-4-Hydroxy-2,3,4,5-tetrahydrodipicolinate + NADPH + H+ (R04199, EC 1.17.1.8). Catalysed by 4-hydroxy-tetrahydrodipicolinate reductase: SD37_12180.
(5) 2,3,4,5-Tetrahydrodipicolinate <=> N-Succinyl-2-L-amino-6-oxoheptanedioate. Succinyl-CoA + 2,3,4,5-Tetrahydrodipicolinate + H2O <=> CoA + N-Succinyl-2-L-amino-6-oxoheptanedioate (R04365, EC 2.3.1.117). Catalysed by 2,3,4,5-tetrahydropyridine-2,6-dicarboxylate N-succinyltransferase: SD37_36100.
(6) N-Succinyl-2-L-amino-6-oxoheptanedioate <=> N-Succinyl-LL-2,6-diaminoheptanedioate. N-Succinyl-LL-2,6-diaminoheptanedioate + 2-Oxoglutarate <=> N-Succinyl-2-L-amino-6-oxoheptanedioate + L-Glutamate (R04475, EC 2.6.1.17). Catalysed by acetylornithine/N-succinyldiaminopimelate aminotransferase: SD37_24900; N-succinyldiaminopimelate aminotransferase: SD37_39065.
(7) N-Succinyl-LL-2,6-diaminoheptanedioate <=> LL-2,6-Diaminoheptanedioate. N-Succinyl-LL-2,6-diaminoheptanedioate + H2O <=> Succinate + LL-2,6-Diaminoheptanedioate (R02734, EC 3.5.1.18). Catalysed by succinyl-diaminopimelate desuccinylase: SD37_36090.
(8) LL-2,6-Diaminoheptanedioate <=> meso-2,6-Diaminoheptanedioate (R02735, EC 5.1.1.7). Catalysed by diaminopimelate epimerase: SD37_12800.
(9) meso-2,6-Diaminoheptanedioate <=> L-Lysine. meso-2,6-Diaminoheptanedioate <=> L-Lysine + CO2 (R00451, EC 4.1.1.20). Catalysed by diaminopimelate decarboxylase: SD37_01970, SD37_07495.

Cobalamin biosynthesis, cobyrinate a,c-diamide => cobalamin (module M00122, complete in this genome):
(1) Cob(II)yrinate a,c diamide <=> Adenosyl cobyrinate a,c diamide. 2 ATP + 2 Cob(II)yrinate a,c diamide + [Reduced NADPH---hemoprotein reductase] <=> 2 Triphosphate + 2 Adenosyl cobyrinate a,c diamide + [Oxidized NADPH---hemoprotein reductase] (R12184, EC 2.5.1.17). Catalysed by cob(I)alamin adenosyltransferase: SD37_07660; cob(I)alamin adenosyltransferase: SD37_32755.
(2) Adenosyl cobyrinate a,c diamide <=> Adenosyl cobyrinate hexaamide. Adenosyl cobyrinate a,c diamide + 4 L-Glutamine + 4 ATP + 4 H2O <=> Adenosyl cobyrinate hexaamide + 4 L-Glutamate + 4 Orthophosphate + 4 ADP (R05225, EC 6.3.5.10). Catalysed by adenosylcobyric acid synthase: SD37_32715.
(3) Adenosyl cobyrinate hexaamide <=> Adenosyl cobinamide. ATP + Adenosyl cobyrinate hexaamide + (R)-1-Aminopropan-2-ol <=> ADP + Orthophosphate + Adenosyl cobinamide (R07302, EC 6.3.1.10). Catalysed by adenosylcobinamide-phosphate synthase: SD37_32720, SD37_35410.
(4) Adenosyl cobinamide <=> Adenosyl cobinamide phosphate. Adenosyl cobinamide + ATP <=> Adenosyl cobinamide phosphate + ADP (R05221, EC 2.7.1.156). Catalysed by adenosylcobinamide kinase / adenosylcobinamide-phosphate guanylyltransferase: SD37_32725. Alternatively: Adenosyl cobinamide + GTP <=> Adenosyl cobinamide phosphate + GDP (R06558, EC 2.7.1.156). Catalysed by adenosylcobinamide kinase / adenosylcobinamide-phosphate guanylyltransferase: SD37_32725.
  Alternative to steps 3-4: Adenosyl cobyrinate hexaamide <=> Adenosyl cobinamide phosphate. Adenosyl cobyrinate hexaamide + D-1-Aminopropan-2-ol O-phosphate + ATP <=> Adenosyl cobinamide phosphate + ADP + Orthophosphate (R06529, EC 6.3.1.10). Catalysed by adenosylcobinamide-phosphate synthase: SD37_32720, SD37_35410.
(5) Adenosyl cobinamide phosphate <=> Adenosine-GDP-cobinamide. Adenosyl cobinamide phosphate + GTP <=> Adenosine-GDP-cobinamide + Diphosphate (R05222, EC 2.7.7.62). Catalysed by adenosylcobinamide kinase / adenosylcobinamide-phosphate guanylyltransferase: SD37_32725.
(6) New starting compound: Dimethylbenzimidazole <=> N1-(5-Phospho-alpha-D-ribosyl)-5,6-dimethylbenzimidazole. Nicotinate D-ribonucleotide + Dimethylbenzimidazole <=> Nicotinate + N1-(5-Phospho-alpha-D-ribosyl)-5,6-dimethylbenzimidazole + H+ (R04148, EC 2.4.2.21). Catalysed by nicotinate-nucleotide--dimethylbenzimidazole phosphoribosyltransferase: SD37_28095, SD37_32730.
(7) N1-(5-Phospho-alpha-D-ribosyl)-5,6-dimethylbenzimidazole <=> alpha-Ribazole. N1-(5-Phospho-alpha-D-ribosyl)-5,6-dimethylbenzimidazole + H2O <=> alpha-Ribazole + Orthophosphate (R04594, EC 3.1.3.73). Catalysed by ribonuclease H / adenosylcobalamin/alpha-ribazole phosphatase: SD37_35370.
(8) Adenosine-GDP-cobinamide + alpha-Ribazole <=> Cobamide coenzyme. Cobamide coenzyme + GMP <=> Adenosine-GDP-cobinamide + alpha-Ribazole (R05223, EC 2.7.8.26). Catalysed by adenosylcobinamide-GDP ribazoletransferase: SD37_32735.

Leucine degradation, leucine => acetoacetate + acetyl-CoA (module M00036, complete in this genome):
(1) L-Leucine <=> 4-Methyl-2-oxopentanoate. L-Leucine + 2-Oxoglutarate <=> 4-Methyl-2-oxopentanoate + L-Glutamate (R01090, EC 2.6.1.42). Catalysed by branched-chain amino acid aminotransferase: SD37_28100.
(2) 4-Methyl-2-oxopentanoate + Enzyme N6-(lipoyl)lysine => [Dihydrolipoyllysine-residue (2-methylpropanoyl)transferase] S-(3-methylbutanoyl)dihydrolipoyllysine. 4-Methyl-2-oxopentanoate + Thiamin diphosphate <=> 3-Methyl-1-hydroxybutyl-ThPP + CO2 (R07601, EC 1.2.4.4). Catalysed by 2-oxoisovalerate dehydrogenase E1 component subunit alpha: SD37_00815, SD37_21390; 2-oxoisovalerate dehydrogenase E1 component subunit beta: SD37_00810, SD37_21395. Then: 3-Methyl-1-hydroxybutyl-ThPP + Enzyme N6-(lipoyl)lysine <=> [Dihydrolipoyllysine-residue (2-methylpropanoyl)transferase] S-(3-methylbutanoyl)dihydrolipoyllysine + Thiamin diphosphate (R07602, EC 1.2.4.4). Catalysed by 2-oxoisovalerate dehydrogenase E1 component subunit alpha: SD37_00815, SD37_21390; 2-oxoisovalerate dehydrogenase E1 component subunit beta: SD37_00810, SD37_21395.
(3) [Dihydrolipoyllysine-residue (2-methylpropanoyl)transferase] S-(3-methylbutanoyl)dihydrolipoyllysine <=> 3-Methylbutanoyl-CoA + Enzyme N6-(dihydrolipoyl)lysine. 3-Methylbutanoyl-CoA + Enzyme N6-(dihydrolipoyl)lysine <=> CoA + [Dihydrolipoyllysine-residue (2-methylpropanoyl)transferase] S-(3-methylbutanoyl)dihydrolipoyllysine (R04097, EC 2.3.1.168). Catalysed by 2-oxoisovalerate dehydrogenase E2 component (dihydrolipoyl transacylase): SD37_00805, SD37_21400.
(4) Enzyme N6-(dihydrolipoyl)lysine <=> Enzyme N6-(lipoyl)lysine. Reaction R07618 (SD37_28165, SD37_32275), as in step 6 of module M00009.
(5) From the product of step 3: 3-Methylbutanoyl-CoA <=> 3-Methylcrotonyl-CoA. 3-Methylbutanoyl-CoA + FAD <=> 3-Methylcrotonyl-CoA + FADH2 (R04095, EC 1.3.8.7). Catalysed by acyl-CoA dehydrogenase: SD37_04600, SD37_04695, SD37_06975, SD37_09475, SD37_10475, SD37_15335, SD37_15465, SD37_32945.
(6) 3-Methylcrotonyl-CoA <=> 3-Methylglutaconyl-CoA. ATP + 3-Methylcrotonyl-CoA + HCO3- <=> ADP + Orthophosphate + 3-Methylglutaconyl-CoA (R04138, EC 6.4.1.4). Catalysed by 3-methylcrotonyl-CoA carboxylase alpha subunit: SD37_06940; 3-methylcrotonyl-CoA carboxylase beta subunit: SD37_06935.
(7) 3-Methylglutaconyl-CoA <=> (S)-3-Hydroxy-3-methylglutaryl-CoA. (S)-3-Hydroxy-3-methylglutaryl-CoA <=> 3-Methylglutaconyl-CoA + H2O (R02085, EC 4.2.1.18). Catalysed by methylglutaconyl-CoA hydratase: SD37_30980.
(8) (S)-3-Hydroxy-3-methylglutaryl-CoA <=> Acetoacetate. (S)-3-Hydroxy-3-methylglutaryl-CoA <=> Acetyl-CoA + Acetoacetate (R01360, EC 4.1.3.4). Catalysed by hydroxymethylglutaryl-CoA lyase: SD37_36435.

Gluconeogenesis, oxaloacetate => fructose-6P (module M00003, complete in this genome):
(1) Oxaloacetate <=> Phosphoenolpyruvate. GTP + Oxaloacetate <=> GDP + Phosphoenolpyruvate + CO2 (R00431, EC 4.1.1.32). Catalysed by phosphoenolpyruvate carboxykinase (GTP): SD37_00630. Alternatively: ITP + Oxaloacetate <=> IDP + Phosphoenolpyruvate + CO2 (R00726, EC 4.1.1.32). Catalysed by phosphoenolpyruvate carboxykinase (GTP): SD37_00630.
(2) Phosphoenolpyruvate <=> 2-Phospho-D-glycerate. Reaction R00658 (SD37_05795), as in step 9 of module M00001.
(3) 2-Phospho-D-glycerate <=> 3-Phospho-D-glycerate. Reaction R01518 (SD37_38925, SD37_05935, SD37_25255), as in step 8 of module M00001.
(4) 3-Phospho-D-glycerate <=> 3-Phospho-D-glyceroyl phosphate. Reaction R01512 (pgk), as in step 7 of module M00001.
(5) 3-Phospho-D-glyceroyl phosphate <=> D-Glyceraldehyde 3-phosphate. Reaction R01061 (SD37_14960), as in step 6 of module M00001.
(6) D-Glyceraldehyde 3-phosphate <=> Glycerone phosphate. Reaction R01015 (SD37_14970), as in step 5 of module M00001.
(7) Glycerone phosphate + D-Glyceraldehyde 3-phosphate <=> D-Fructose 1,6-bisphosphate. Reaction R01068 (SD37_01370, SD37_25540), as in step 4 of module M00001.
(8) D-Fructose 1,6-bisphosphate <=> D-Fructose 6-phosphate. D-Fructose 1,6-bisphosphate + H2O <=> D-Fructose 6-phosphate + Orthophosphate (R00762, EC 3.1.3.11). Catalysed by fructose-1,6-bisphosphatase II: SD37_06290.

C5 isoprenoid biosynthesis, non-mevalonate pathway (module M00096, complete in this genome):
(1) D-Glyceraldehyde 3-phosphate + Pyruvate <=> 1-Deoxy-D-xylulose 5-phosphate. Pyruvate + D-Glyceraldehyde 3-phosphate <=> 1-Deoxy-D-xylulose 5-phosphate + CO2 (R05636, EC 2.2.1.7). Catalysed by 1-deoxy-D-xylulose-5-phosphate synthase: SD37_14085.
(2) 1-Deoxy-D-xylulose 5-phosphate <=> 2-C-Methyl-D-erythritol 4-phosphate. 2-C-Methyl-D-erythritol 4-phosphate + NADP+ <=> 1-Deoxy-D-xylulose 5-phosphate + NADPH + H+ (R05688, EC 1.1.1.267). Catalysed by 1-deoxy-D-xylulose-5-phosphate reductoisomerase: SD37_28710.
(3) 2-C-Methyl-D-erythritol 4-phosphate <=> 4-(Cytidine 5'-diphospho)-2-C-methyl-D-erythritol. 2-C-Methyl-D-erythritol 4-phosphate + CTP <=> 4-(Cytidine 5'-diphospho)-2-C-methyl-D-erythritol + Diphosphate (R05633, EC 2.7.7.60). Catalysed by 2-C-methyl-D-erythritol 4-phosphate cytidylyltransferase: SD37_03255, SD37_28090.
(4) 4-(Cytidine 5'-diphospho)-2-C-methyl-D-erythritol <=> 2-Phospho-4-(cytidine 5'-diphospho)-2-C-methyl-D-erythritol. 4-(Cytidine 5'-diphospho)-2-C-methyl-D-erythritol + ATP <=> 2-Phospho-4-(cytidine 5'-diphospho)-2-C-methyl-D-erythritol + ADP (R05634, EC 2.7.1.148). Catalysed by 4-diphosphocytidyl-2-C-methyl-D-erythritol kinase: SD37_05555.
(5) 2-Phospho-4-(cytidine 5'-diphospho)-2-C-methyl-D-erythritol <=> 2-C-Methyl-D-erythritol 2,4-cyclodiphosphate. 2-Phospho-4-(cytidine 5'-diphospho)-2-C-methyl-D-erythritol <=> 2-C-Methyl-D-erythritol 2,4-cyclodiphosphate + CMP (R05637, EC 4.6.1.12). Catalysed by 2-C-methyl-D-erythritol 2,4-cyclodiphosphate synthase: SD37_03250.
(6) 2-C-Methyl-D-erythritol 2,4-cyclodiphosphate <=> 1-Hydroxy-2-methyl-2-butenyl 4-diphosphate. 2-C-Methyl-D-erythritol 2,4-cyclodiphosphate + 2 Reduced ferredoxin <=> 1-Hydroxy-2-methyl-2-butenyl 4-diphosphate + H2O + 2 Oxidized ferredoxin (R08689, EC 1.17.7.1). Catalysed by (E)-4-hydroxy-3-methylbut-2-enyl-diphosphate synthase: SD37_28700. Alternatively: 1-Hydroxy-2-methyl-2-butenyl 4-diphosphate + H2O + Oxidized flavodoxin <=> 2-C-Methyl-D-erythritol 2,4-cyclodiphosphate + Reduced flavodoxin (R10859, EC 1.17.7.3). Catalysed by (E)-4-hydroxy-3-methylbut-2-enyl-diphosphate synthase: SD37_28700.
(7) 1-Hydroxy-2-methyl-2-butenyl 4-diphosphate <=> Isopentenyl diphosphate. 1-Hydroxy-2-methyl-2-butenyl 4-diphosphate + 2 Reduced ferredoxin + 2 H+ <=> Isopentenyl diphosphate + 2 Oxidized ferredoxin + H2O (R05884, EC 1.17.7.4). Catalysed by 4-hydroxy-3-methylbut-2-en-1-yl diphosphate reductase: SD37_06315.
(8) Isopentenyl diphosphate <=> Dimethylallyl diphosphate (R01123, EC 5.3.3.2). Catalysed by isopentenyl-diphosphate Delta-isomerase: SD37_01905, SD37_10595.

Heme biosynthesis, bacteria, glutamyl-tRNA => coproporphyrin III => heme (module M00926, complete in this genome):
(1) L-Glutamyl-tRNA(Glu) <=> (S)-4-Amino-5-oxopentanoate. L-Glutamyl-tRNA(Glu) + NADPH + H+ <=> (S)-4-Amino-5-oxopentanoate + tRNA(Glu) + NADP+ (R04109, EC 1.2.1.70). Catalysed by glutamyl-tRNA reductase: SD37_38825.
(2) (S)-4-Amino-5-oxopentanoate <=> 5-Aminolevulinate. 5-Aminolevulinate <=> (S)-4-Amino-5-oxopentanoate (R02272, EC 5.4.3.8). Catalysed by glutamate-1-semialdehyde 2,1-aminomutase: SD37_09955, SD37_38370, SD37_38755.
(3) 5-Aminolevulinate <=> Porphobilinogen. 2 5-Aminolevulinate <=> Porphobilinogen + 2 H2O (R00036, EC 4.2.1.24). Catalysed by porphobilinogen synthase: SD37_38795.
(4) Porphobilinogen <=> Hydroxymethylbilane. 4 Porphobilinogen + H2O <=> Hydroxymethylbilane + 4 Ammonia (R00084, EC 2.5.1.61). Catalysed by hydroxymethylbilane synthase: SD37_38820.
(5) Hydroxymethylbilane <=> Uroporphyrinogen III. Hydroxymethylbilane <=> Uroporphyrinogen III + H2O (R03165, EC 4.2.1.75). Catalysed by uroporphyrinogen-III synthase: SD37_35600, SD37_35620; uroporphyrinogen III methyltransferase / synthase: SD37_38815.
(6) Uroporphyrinogen III <=> Coproporphyrinogen III. Uroporphyrinogen III <=> Coproporphyrinogen III + 4 CO2 (R03197, EC 4.1.1.37). Catalysed by uroporphyrinogen decarboxylase: SD37_14245.
(7) Coproporphyrinogen III <=> Coproporphyrin III. Coproporphyrinogen III + 3 Oxygen <=> Coproporphyrin III + 3 Hydrogen peroxide (R04178, EC 1.3.3.15). Catalysed by protoporphyrinogen/coproporphyrinogen III oxidase: SD37_14250, SD37_17340.
(8) Coproporphyrin III <=> Fe-coproporphyrin III. Fe-coproporphyrin III + 2 H+ <=> Coproporphyrin III + Fe2+ (R11329, EC 4.99.1.9). Catalysed by protoporphyrin/coproporphyrin ferrochelatase: SD37_19415.
(9) Fe-coproporphyrin III <=> Heme. Fe-coproporphyrin III + 2 Hydrogen peroxide <=> Heme + 2 CO2 + 4 H2O (R11522, EC 1.3.98.5). Catalysed by hydrogen peroxide-dependent heme synthase: SD37_14255.

Deoxyribonucleotide biosynthesis, ADP/GDP/CDP/UDP => dATP/dGTP/dCTP/dUTP (module M00053, complete in this genome):
(1) ADP <=> dADP. dADP + Thioredoxin disulfide + H2O <=> Thioredoxin + ADP (R02017, EC 1.17.4.1). Catalysed by ribonucleoside-diphosphate reductase alpha chain: SD37_12840, SD37_15295; ribonucleoside-diphosphate reductase beta chain: SD37_04015, SD37_15290.
(2) dADP <=> dATP. ATP + dADP <=> ADP + dATP (R01137, EC 2.7.4.6). Catalysed by nucleoside-diphosphate kinase: SD37_31200.
(3) New starting compound: GDP <=> dGDP. dGDP + Thioredoxin disulfide + H2O <=> GDP + Thioredoxin (R02019, EC 1.17.4.1). Catalysed by ribonucleoside-diphosphate reductase alpha chain: SD37_12840, SD37_15295; ribonucleoside-diphosphate reductase beta chain: SD37_04015, SD37_15290.
(4) dGDP <=> dGTP. ATP + dGDP <=> ADP + dGTP (R01857, EC 2.7.4.6). Catalysed by nucleoside-diphosphate kinase: SD37_31200.
(5) New starting compound: CDP <=> dCDP. dCDP + Thioredoxin disulfide + H2O <=> Thioredoxin + CDP (R02024, EC 1.17.4.1). Catalysed by ribonucleoside-diphosphate reductase alpha chain: SD37_12840, SD37_15295; ribonucleoside-diphosphate reductase beta chain: SD37_04015, SD37_15290.
(6) dCDP <=> dCTP. ATP + dCDP <=> ADP + dCTP (R02326, EC 2.7.4.6). Catalysed by nucleoside-diphosphate kinase: SD37_31200.
(7) New starting compound: UDP <=> dUDP. dUDP + Thioredoxin disulfide + H2O <=> Thioredoxin + UDP (R02018, EC 1.17.4.1). Catalysed by ribonucleoside-diphosphate reductase alpha chain: SD37_12840, SD37_15295; ribonucleoside-diphosphate reductase beta chain: SD37_04015, SD37_15290.
(8) dUDP <=> dUTP. ATP + dUDP <=> ADP + dUTP (R02331, EC 2.7.4.6). Catalysed by nucleoside-diphosphate kinase: SD37_31200.

Siroheme biosynthesis, glutamyl-tRNA => siroheme (module M00846, complete in this genome):
(1) L-Glutamyl-tRNA(Glu) <=> (S)-4-Amino-5-oxopentanoate. Reaction R04109 (SD37_38825), as in step 1 of module M00926.
(2) (S)-4-Amino-5-oxopentanoate <=> 5-Aminolevulinate. Reaction R02272 (SD37_09955, SD37_38370, SD37_38755), as in step 2 of module M00926.
(3) 5-Aminolevulinate <=> Porphobilinogen. Reaction R00036 (SD37_38795), as in step 3 of module M00926.
(4) Porphobilinogen <=> Hydroxymethylbilane. Reaction R00084 (SD37_38820), as in step 4 of module M00926.
(5) Hydroxymethylbilane <=> Uroporphyrinogen III. Reaction R03165 (SD37_35600, SD37_35620, SD37_38815), as in step 5 of module M00926.
(6) Uroporphyrinogen III <=> Precorrin 2. 2 S-Adenosyl-L-methionine + Uroporphyrinogen III <=> 2 S-Adenosyl-L-homocysteine + Precorrin 2 (R03194, EC 2.1.1.107). Catalysed by uroporphyrin-III C-methyltransferase / precorrin-2 dehydrogenase / sirohydrochlorin ferrochelatase: SD37_19060; uroporphyrinogen III methyltransferase / synthase: SD37_38815.
(7) Precorrin 2 <=> Sirohydrochlorin. Precorrin 2 + NAD+ <=> Sirohydrochlorin + NADH + H+ (R03947, EC 1.3.1.76). Catalysed by uroporphyrin-III C-methyltransferase / precorrin-2 dehydrogenase / sirohydrochlorin ferrochelatase: SD37_19060.
(8) Sirohydrochlorin <=> Siroheme. Siroheme + 2 H+ <=> Fe2+ + Sirohydrochlorin (R02864, EC 4.99.1.4). Catalysed by uroporphyrin-III C-methyltransferase / precorrin-2 dehydrogenase / sirohydrochlorin ferrochelatase: SD37_19060.

Glyoxylate cycle (module M00012, complete in this genome):
(1) Acetyl-CoA + Oxaloacetate <=> Citrate. Reaction R00351 (SD37_04290, SD37_04465), as in step 1 of module M00009.
(2) Citrate <=> cis-Aconitate. Reaction R01325 (SD37_19310), as in step 2 of module M00009.
(3) cis-Aconitate <=> Isocitrate. Reaction R01900 (SD37_19310), as in step 2 of module M00009.
(4) Isocitrate <=> Glyoxylate. Isocitrate <=> Succinate + Glyoxylate (R00479, EC 4.1.3.1). Catalysed by isocitrate/methylisocitrate lyase: SD37_08910.
(5) Acetyl-CoA + Glyoxylate <=> (S)-Malate. (S)-Malate + CoA <=> Acetyl-CoA + H2O + Glyoxylate (R00472, EC 2.3.3.9). Catalysed by malate synthase: SD37_08915, SD37_29235. Alternatively: L-Malyl-CoA <=> Acetyl-CoA + Glyoxylate (R00473, EC 4.1.3.24). Catalysed by malyl-CoA/(S)-citramalyl-CoA lyase: SD37_41460. Then: L-Malyl-CoA + H2O <=> (S)-Malate + CoA (R10612). No gene is listed for this reaction.
(6) (S)-Malate <=> Oxaloacetate. Reaction R00342 (SD37_20935), as in step 10 of module M00009.

UDP-MurNAc biosynthesis, Fru-6P => UDP-MurNAc (module M00995, complete in this genome):
(1) D-Fructose 6-phosphate <=> D-Glucosamine 6-phosphate. L-Glutamine + D-Fructose 6-phosphate <=> L-Glutamate + D-Glucosamine 6-phosphate (R00768, EC 2.6.1.16). Catalysed by glutamine---fructose-6-phosphate transaminase (isomerizing): SD37_03620, SD37_25945, SD37_37570.
(2) D-Glucosamine 6-phosphate <=> alpha-D-Glucosamine 1-phosphate. alpha-D-Glucosamine 1-phosphate <=> D-Glucosamine 6-phosphate (R02060, EC 5.4.2.10). Catalysed by phosphoglucosamine mutase: SD37_37625.
(3) alpha-D-Glucosamine 1-phosphate <=> N-Acetyl-alpha-D-glucosamine 1-phosphate. Acetyl-CoA + alpha-D-Glucosamine 1-phosphate <=> CoA + N-Acetyl-alpha-D-glucosamine 1-phosphate (R05332, EC 2.3.1.157). Catalysed by bifunctional UDP-N-acetylglucosamine pyrophosphorylase / glucosamine-1-phosphate N-acetyltransferase: SD37_05610.
(4) N-Acetyl-alpha-D-glucosamine 1-phosphate <=> UDP-N-acetyl-alpha-D-glucosamine. UTP + N-Acetyl-alpha-D-glucosamine 1-phosphate <=> Diphosphate + UDP-N-acetyl-alpha-D-glucosamine (R00416, EC 2.7.7.23). Catalysed by bifunctional UDP-N-acetylglucosamine pyrophosphorylase / glucosamine-1-phosphate N-acetyltransferase: SD37_05610.
(5) UDP-N-acetyl-alpha-D-glucosamine <=> UDP-N-acetyl-3-(1-carboxyvinyl)-D-glucosamine. Phosphoenolpyruvate + UDP-N-acetyl-alpha-D-glucosamine <=> UDP-N-acetyl-3-(1-carboxyvinyl)-D-glucosamine + Orthophosphate (R00660, EC 2.5.1.7). Catalysed by UDP-N-acetylglucosamine 1-carboxyvinyltransferase: SD37_07665.
(6) UDP-N-acetyl-3-(1-carboxyvinyl)-D-glucosamine <=> UDP-N-acetylmuramate. UDP-N-acetylmuramate + NAD+ <=> UDP-N-acetyl-3-(1-carboxyvinyl)-D-glucosamine + NADH + H+ (R03191, EC 1.3.1.98). Catalysed by UDP-N-acetylmuramate dehydrogenase: SD37_38955. Alternatively: UDP-N-acetylmuramate + NADP+ <=> UDP-N-acetyl-3-(1-carboxyvinyl)-D-glucosamine + NADPH + H+ (R03192, EC 1.3.1.98). Catalysed by UDP-N-acetylmuramate dehydrogenase: SD37_38955.

Threonine biosynthesis, aspartate => homoserine => threonine (module M00018, complete in this genome):
(1) L-Aspartate <=> 4-Phospho-L-aspartate. Reaction R00480 (SD37_02315, SD37_16925), as in step 1 of module M00016.
(2) 4-Phospho-L-aspartate <=> L-Aspartate 4-semialdehyde. Reaction R02291 (SD37_02320), as in step 2 of module M00016.
(3) L-Aspartate 4-semialdehyde <=> L-Homoserine. L-Homoserine + NAD+ <=> L-Aspartate 4-semialdehyde + NADH + H+ (R01773, EC 1.1.1.3). Catalysed by homoserine dehydrogenase: SD37_07500. Alternatively: L-Homoserine + NADP+ <=> L-Aspartate 4-semialdehyde + NADPH + H+ (R01775, EC 1.1.1.3). Catalysed by homoserine dehydrogenase: SD37_07500.
(4) L-Homoserine <=> O-Phospho-L-homoserine. ATP + L-Homoserine <=> ADP + O-Phospho-L-homoserine (R01771, EC 2.7.1.39). Catalysed by homoserine kinase: SD37_07510.
(5) O-Phospho-L-homoserine <=> L-Threonine. O-Phospho-L-homoserine + H2O <=> L-Threonine + Orthophosphate (R01466, EC 4.2.3.1). Catalysed by threonine synthase: SD37_07505, SD37_31075.

Lycopene biosynthesis, geranylgeranyl-PP => lycopene (module M00097, complete in this genome):
(1) Geranylgeranyl diphosphate <=> Prephytoene diphosphate. 2 Geranylgeranyl diphosphate <=> Diphosphate + Prephytoene diphosphate (R02065, EC 2.5.1.32). Catalysed by 15-cis-phytoene synthase: SD37_12570, SD37_26370.
(2) Prephytoene diphosphate <=> 15-cis-Phytoene. Prephytoene diphosphate <=> Diphosphate + 15-cis-Phytoene (R04218, EC 2.5.1.32). Catalysed by 15-cis-phytoene synthase: SD37_12570, SD37_26370.
(3) 15-cis-Phytoene <=> 15,9'-dicis-Phytofluene. Reaction R09653. No gene is listed for this step.
(4) 15,9'-dicis-Phytofluene <=> 9,15,9'-tricis-zeta-Carotene. Reaction R09654. No gene is listed for this step.
(5) 9,15,9'-tricis-zeta-Carotene <=> 9,9'-dicis-zeta-Carotene. Reaction R09655. No gene is listed for this step.
(6) 9,9'-dicis-zeta-Carotene <=> 7,9,9'-tricis-Neurosporene. Reaction R09656. No gene is listed for this step.
(7) 7,9,9'-tricis-Neurosporene <=> 7,9,7',9'-tetracis-Lycopene. Reaction R09658. No gene is listed for this step.
(8) 7,9,7',9'-tetracis-Lycopene <=> Lycopene. Reaction R07512. No gene is listed for this step.
(9) From the product of step 2: 15-cis-Phytoene <=> all-trans-Phytofluene. 15-cis-Phytoene + Acceptor <=> all-trans-Phytofluene + Reduced acceptor (R09692, EC 1.3.99.28, 1.3.99.29, 1.3.99.31). Catalysed by phytoene desaturase: SD37_12575, SD37_26365.
(10) all-trans-Phytofluene <=> all-trans-zeta-Carotene. all-trans-Phytofluene + Acceptor <=> all-trans-zeta-Carotene + Reduced acceptor (R04787, EC 1.3.99.28, 1.3.99.29, 1.3.99.31). Catalysed by phytoene desaturase: SD37_12575, SD37_26365.
(11) all-trans-zeta-Carotene <=> all-trans-Neurosporene. all-trans-zeta-Carotene + Reduced acceptor + Oxygen <=> all-trans-Neurosporene + 2 H2O + Acceptor (R04798, EC 1.3.99.26, 1.3.99.28, 1.3.99.31). Catalysed by phytoene desaturase: SD37_12575, SD37_26365.
(12) all-trans-Neurosporene <=> Lycopene. all-trans-Neurosporene + Reduced acceptor + Oxygen <=> Lycopene + Acceptor + 2 H2O (R04800, EC 1.3.99.26, 1.3.99.31). Catalysed by phytoene desaturase: SD37_12575, SD37_26365.

Pyrimidine deoxyribonucleotide biosynthesis, UDP => dTTP (module M00938, complete in this genome):
(1) UDP <=> dUDP. Reaction R02018 (SD37_12840, SD37_15295, SD37_04015, SD37_15290), as in step 7 of module M00053.
(2) dUDP <=> dUTP. Reaction R02331 (SD37_31200), as in step 8 of module M00053.
(3) dUTP <=> dUMP. dUTP + H2O <=> dUMP + Diphosphate (R02100, EC 3.6.1.23). Catalysed by dUTP diphosphatase: SD37_14015.
(4) dUMP <=> dTMP. 5,10-Methylenetetrahydrofolate + dUMP + NADPH + H+ <=> Tetrahydrofolate + dTMP + NADP+ (R06613, EC 2.1.1.148). Catalysed by thymidylate synthase (FAD): thyX (SD37_12215).
(5) dTMP <=> dTDP. ATP + dTMP <=> ADP + dTDP (R02094, EC 2.7.4.9). Catalysed by dTMP kinase: SD37_02775, SD37_06595, SD37_17395.
(6) dTDP <=> dTTP. ATP + dTDP <=> ADP + dTTP (R02093, EC 2.7.4.6). Catalysed by nucleoside-diphosphate kinase: SD37_31200.

Ornithine-ammonia cycle (module M00978, complete in this genome):
(1) Ammonia <=> L-Glutamine. ATP + L-Glutamate + Ammonia <=> ADP + Orthophosphate + L-Glutamine (R00253, EC 6.3.1.2). Catalysed by glutamine synthetase: SD37_13915, SD37_29730, SD37_35080, SD37_35135.
(2) L-Glutamine <=> Carbamoyl phosphate. 2 ATP + L-Glutamine + HCO3- + H2O <=> 2 ADP + Orthophosphate + L-Glutamate + Carbamoyl phosphate (R00575, EC 6.3.5.5). Catalysed by carbamoyl-phosphate synthase large subunit: SD37_14745; carbamoyl-phosphate synthase small subunit: SD37_14740.
(3) Carbamoyl phosphate <=> L-Citrulline. Carbamoyl phosphate + L-Ornithine <=> Orthophosphate + L-Citrulline (R01398, EC 2.1.3.3). Catalysed by ornithine carbamoyltransferase: SD37_24895, SD37_26480.
(4) L-Citrulline <=> N-(L-Arginino)succinate. ATP + L-Citrulline + L-Aspartate <=> AMP + Diphosphate + N-(L-Arginino)succinate (R01954, EC 6.3.4.5). Catalysed by argininosuccinate synthase: SD37_11360.
(5) N-(L-Arginino)succinate <=> L-Arginine. N-(L-Arginino)succinate <=> Fumarate + L-Arginine (R01086, EC 4.3.2.1). Catalysed by argininosuccinate lyase: SD37_24880.
(6) L-Arginine <=> CO2 + Ammonia. L-Arginine + 2 H2O <=> L-Ornithine + CO2 + 2 Ammonia (R13308, EC 3.5.3.27). Catalysed by arginine dihydrolase: SD37_16145, SD37_38465.

Ornithine biosynthesis, glutamate => ornithine (module M00028, complete in this genome):
(1) L-Glutamate <=> N-Acetyl-L-glutamate. Acetyl-CoA + L-Glutamate <=> CoA + N-Acetyl-L-glutamate (R00259, EC 2.3.1.1). Catalysed by amino-acid N-acetyltransferase: SD37_12320; glutamate N-acetyltransferase / amino-acid N-acetyltransferase: SD37_24910; N-acetylglutamate synthase: SD37_36135.
(2) N-Acetyl-L-glutamate <=> N-Acetyl-L-glutamate 5-phosphate. ATP + N-Acetyl-L-glutamate <=> ADP + N-Acetyl-L-glutamate 5-phosphate (R02649, EC 2.7.2.8). Catalysed by acetylglutamate kinase: SD37_24905.
(3) N-Acetyl-L-glutamate 5-phosphate <=> N-Acetyl-L-glutamate 5-semialdehyde. N-Acetyl-L-glutamate 5-semialdehyde + Orthophosphate + NADP+ <=> N-Acetyl-L-glutamate 5-phosphate + NADPH + H+ (R03443, EC 1.2.1.38). Catalysed by N-acetyl-gamma-glutamyl-phosphate reductase: SD37_24915.
(4) N-Acetyl-L-glutamate 5-semialdehyde <=> N-Acetylornithine. N-Acetylornithine + 2-Oxoglutarate <=> N-Acetyl-L-glutamate 5-semialdehyde + L-Glutamate (R02283, EC 2.6.1.11). Catalysed by acetylornithine/N-succinyldiaminopimelate aminotransferase: SD37_24900.
(5) N-Acetylornithine <=> L-Ornithine. N-Acetylornithine + L-Glutamate <=> L-Ornithine + N-Acetyl-L-glutamate (R02282, EC 2.3.1.35). Catalysed by glutamate N-acetyltransferase / amino-acid N-acetyltransferase: SD37_24910.

Guanine ribonucleotide biosynthesis, IMP => GDP,GTP (module M00050, complete in this genome):
(1) IMP <=> Xanthosine 5'-phosphate. IMP + NAD+ + H2O <=> Xanthosine 5'-phosphate + NADH + H+ (R01130, EC 1.1.1.205). Catalysed by IMP dehydrogenase: SD37_37420, SD37_37430.
(2) Xanthosine 5'-phosphate <=> GMP. ATP + Xanthosine 5'-phosphate + Ammonia <=> AMP + Diphosphate + GMP (R01230, EC 6.3.5.2). Catalysed by GMP synthase (glutamine-hydrolysing): SD37_37365. Alternatively: ATP + Xanthosine 5'-phosphate + L-Glutamine + H2O <=> AMP + Diphosphate + GMP + L-Glutamate (R01231, EC 6.3.5.2). Catalysed by GMP synthase (glutamine-hydrolysing): SD37_37365.
(3) GMP <=> GDP. ATP + GMP <=> ADP + GDP (R00332, EC 2.7.4.8). Catalysed by guanylate kinase: SD37_14760.
(4) GDP <=> GTP. ATP + GDP <=> ADP + GTP (R00330, EC 2.7.4.6). Catalysed by nucleoside-diphosphate kinase: SD37_31200.

Pyrimidine ribonucleotide biosynthesis, UMP => UDP/UTP,CDP/CTP (module M00052, complete in this genome):
(1) UMP <=> UDP. ATP + UMP <=> ADP + UDP (R00158, EC 2.7.4.22). Catalysed by uridylate kinase: SD37_28930.
(2) UDP <=> UTP. ATP + UDP <=> ADP + UTP (R00156, EC 2.7.4.6). Catalysed by nucleoside-diphosphate kinase: SD37_31200.
(3) UTP <=> CTP. ATP + UTP + Ammonia <=> ADP + Orthophosphate + CTP (R00571, EC 6.3.4.2). Catalysed by CTP synthase: SD37_10495, SD37_24770. Alternatively: ATP + UTP + L-Glutamine + H2O <=> ADP + Orthophosphate + CTP + L-Glutamate (R00573, EC 6.3.4.2). Catalysed by CTP synthase: SD37_10495, SD37_24770.
(4) CTP <=> CDP. ATP + CDP <=> ADP + CTP (R00570, EC 2.7.4.6). Catalysed by nucleoside-diphosphate kinase: SD37_31200.

Ectoine biosynthesis, aspartate => ectoine (module M00033, complete in this genome):
(1) L-Aspartate <=> 4-Phospho-L-aspartate. Reaction R00480 (SD37_02315, SD37_16925), as in step 1 of module M00016.
(2) 4-Phospho-L-aspartate <=> L-Aspartate 4-semialdehyde. Reaction R02291 (SD37_02320), as in step 2 of module M00016.
(3) L-Aspartate 4-semialdehyde <=> L-2,4-Diaminobutanoate. L-Glutamate + L-Aspartate 4-semialdehyde <=> 2-Oxoglutarate + L-2,4-Diaminobutanoate (R06977, EC 2.6.1.76). Catalysed by diaminobutyrate-2-oxoglutarate transaminase: SD37_03560, SD37_16935.
(4) L-2,4-Diaminobutanoate <=> N(gamma)-Acetyldiaminobutyrate. L-2,4-Diaminobutanoate + Acetyl-CoA <=> N(gamma)-Acetyldiaminobutyrate + CoA (R06978, EC 2.3.1.178). Catalysed by L-2,4-diaminobutyric acid acetyltransferase: SD37_03555.
(5) N(gamma)-Acetyldiaminobutyrate <=> Ectoine. N(gamma)-Acetyldiaminobutyrate <=> H2O + Ectoine (R06979, EC 4.2.1.108). Catalysed by L-ectoine synthase: ectC (SD37_03565).

NAD biosynthesis, aspartate => quinolinate => NAD (module M00115, complete in this genome):
(1) L-Aspartate <=> Iminoaspartate. L-Aspartate + Oxygen <=> Iminoaspartate + Hydrogen peroxide (R00481, EC 1.4.3.16). Catalysed by L-aspartate oxidase: SD37_27845.
(2) Iminoaspartate <=> Quinolinate. Quinolinate + 2 H2O + Orthophosphate <=> Iminoaspartate + Glycerone phosphate (R04292, EC 2.5.1.72). Catalysed by quinolinate synthase: SD37_27850.
(3) Quinolinate <=> Nicotinate D-ribonucleotide. Nicotinate D-ribonucleotide + Diphosphate + CO2 <=> Quinolinate + 5-Phospho-alpha-D-ribose 1-diphosphate (R03348, EC 2.4.2.19). Catalysed by nicotinate-nucleotide pyrophosphorylase (carboxylating): SD37_27840.
(4) Nicotinate D-ribonucleotide <=> Deamino-NAD+. ATP + Nicotinate D-ribonucleotide <=> Diphosphate + Deamino-NAD+ (R03005, EC 2.7.7.18). Catalysed by nicotinate-nucleotide adenylyltransferase: SD37_31110.
(5) Deamino-NAD+ <=> NAD+. ATP + Deamino-NAD+ + L-Glutamine + H2O <=> AMP + Diphosphate + NAD+ + L-Glutamate (R00257, EC 6.3.5.1). Catalysed by NAD+ synthase (glutamine-hydrolysing): SD37_35165.

Coenzyme A biosynthesis, pantothenate => CoA (module M00120, complete in this genome):
(1) Pantothenate <=> D-4'-Phosphopantothenate. ATP + Pantothenate <=> ADP + D-4'-Phosphopantothenate (R03018, EC 2.7.1.33). Catalysed by type I pantothenate kinase: SD37_40925; type III pantothenate kinase: SD37_02975.
(2) D-4'-Phosphopantothenate <=> (R)-4'-Phosphopantothenoyl-L-cysteine. CTP + D-4'-Phosphopantothenate + L-Cysteine <=> CMP + Diphosphate + (R)-4'-Phosphopantothenoyl-L-cysteine (R04231, EC 6.3.2.5). Catalysed by phosphopantothenoylcysteine decarboxylase / phosphopantothenate---cysteine ligase: SD37_14770.
